One subsystem of SRR9219833.asm1 (Gibbons-Lab/2021_microbiome_course_data), a genome-scale metabolic model of an organism or community that the file does not name: 3 reactions and 3 genes.
The model file names no subsystems; reactions are grouped by the subsystem or pathway that their identifiers have in BiGG, VMH, KEGG or MetaCyc, so a group may be only a fragment of its pathway.

- L-Glutamate + N-Acetyl-L-2-amino-6-oxopimelate <=> 2-Oxoglutarate + N6-Acetyl-LL-2,6-diaminoheptanedioate in the cytosol. E N-acetyl-L,L-diaminopimelate aminotransferase (EC 2.6.1.-), encoded by k141_16_516.
- H2O + N6-Acetyl-LL-2,6-diaminoheptanedioate <=> LL-2,6-Diaminoheptanedioate + Acetate in the cytosol. N-acetyl-L,L-diaminopimelate deacetylase (EC 3.5.1.47), encoded by k141_30_20.
- 2,3-Dihydrodipicolinate + H+ + NADH => NAD+ + 2,3,4,5-Tetrahydrodipicolinate in the cytosol. Dihydrodipicolinate reductase (NADH) reversible (EC 1.3.1.26), encoded by k141_38_24.

Genes: k141_16_516, k141_30_20, k141_38_24

Subsystem: Lysine biosynthesis